Nicotinate and nicotinamide metabolism in Burkholderia mallei ATCC 23344
Subsystem of KBase model GCF_000011705.1, a genome-scale metabolic model of Burkholderia mallei ATCC 23344. It holds 12 reactions and 14 genes.
The model file names no subsystems; reactions are grouped by the subsystem or pathway that their identifiers have in BiGG, VMH, KEGG or MetaCyc, so a group may be only a fragment of its pathway.

- Phosphate + N-Ribosylnicotinamide <-> H+ + Nicotinamide + Ribose 1-phosphate in the cytosol. N-Ribosylnicotinamide:orthophosphate ribosyltransferase (EC 2.4.2.1), encoded by BMAA0495 and BMAA0316.
- H2O + Nicotinamide -> NH3 + Niacin in the cytosol. Nicotinamide amidohydrolase (EC 3.5.1.19, 3.5.1.4), encoded by BMA1437.
- Phosphate + Nicotinate D-ribonucleoside <-> H+ + Niacin + Ribose 1-phosphate in the cytosol. Nicotinate D-ribonucleoside:orthophosphate ribosyltransferase (EC 2.4.2.1), encoded by BMAA0495 and BMAA0316.
- PPi + Nicotinate ribonucleotide <-> PRPP + Niacin in the cytosol. Nicotinate D-ribonucleotide:diphosphate phosphoribosyltransferase (EC 2.4.2.11), encoded by BMA0510.
- H+ + PRPP + Quinolinate -> CO2 + PPi + Nicotinate ribonucleotide in the cytosol. Nicotinate-nucleotide:pyrophosphate phosphoribosyltransferase (carboxylating) (EC 2.4.2.19), encoded by BMA2235.
- ATP + Nicotinate ribonucleotide <-> PPi + Deamido-NAD in the cytosol. ATP:nicotinamide-nucleotide adenylyltransferase (EC 2.7.7.1, 2.7.7.18), encoded by BMA1887.
- H2O + ATP + L-Glutamine + Deamido-NAD -> NAD + PPi + AMP + L-Glutamate + 2 H+ in the cytosol. Deamido-NAD+:L-glutamine amido-ligase (AMP-forming) (EC 6.3.5.1), encoded by BMA0741.
- ATP + NH3 + Deamido-NAD -> NAD + PPi + AMP + 2 H+ in the cytosol. deamido-NAD+:ammonia ligase (AMP-forming) (EC 6.3.1.5, 6.3.5.1), encoded by BMA0741 and BMAA0760.
- NAD + NADPH <-> NADH + NADP in the cytosol. NADPH:NAD+ oxidoreductase (B-specific) (EC 1.6.1.1, 1.6.1.2, 1.6.1.3), encoded by (BMA2367 and BMA2366) or BMA2368.
- ATP + NAD <-> NADP + ADP + H+ in the cytosol. ATP:NAD+ 2'-phosphotransferase (EC 2.7.1.23), encoded by BMA2332.
- O2 + L-Aspartate -> H2O2 + H+ + Iminoaspartate in the cytosol. L-aspartate:oxygen oxidoreductase (EC 1.4.3.16), encoded by BMA2233.
- Glycerone-phosphate + Iminoaspartate -> 2 H2O + Phosphate + Quinolinate in the cytosol. glycerone phosphate:iminosuccinate alkyltransferase (cyclizing) (EC 2.5.1.72), encoded by BMA2236.